Alternate Carbon and Nitrogen source, Amines and Polyamines Metabolism in an organism or community that the file does not name
Subsystem of SRR9220650.asm1 (Gibbons-Lab/2021_microbiome_course_data), a genome-scale metabolic model of an organism or community that the file does not name. It holds 11 reactions and 9 genes.
The model file names no subsystems; reactions are grouped by the subsystem or pathway that their identifiers have in BiGG, VMH, KEGG or MetaCyc, so a group may be only a fragment of its pathway.

1. Betaine-aldehyde dehydrogenase (BETALDHy), EC 1.2.1.8
   Betaine aldehyde + H2O + Nicotinamide adenine dinucleotide phosphate -> Glycine betaine + 2 H+ + Nicotinamide adenine dinucleotide phosphate - reduced  (cytosol)
   Genes: k141_105_172

2. Glycine betaine demethylase (GBDM)
   Glycine betaine + H2O + O2 -> N,N-Dimethylglycine + Formaldehyde + Hydrogen peroxide  (cytosol)
   Genes: k141_28_177

3. Dimethylglycine dehydrogenase (DMGDH2)
   N,N-Dimethylglycine + H2O + Nicotinamide adenine dinucleotide <-> Formaldehyde + H+ + Nicotinamide adenine dinucleotide - reduced + Sarcosine  (cytosol)

4. Sarcosine oxidase  tetrahydrofolate dependent (SARCOX2)
   O2 + Sarcosine + 5,6,7,8-Tetrahydrofolate -> Glycine + Hydrogen peroxide + 5,10-Methylenetetrahydrofolate  (cytosol)
   Genes: k141_48_84

5. CHOLINE-SULFATASE-RXN (CHOLSH), EC 3.1.6.6
   Choline sulfate + H2O -> Choline + H+ + Sulfate  (cytosol)
   Genes: k141_146_98

6. Creatinase (CREAT)
   Creatine cytosol + H2O -> Sarcosine + Urea  (cytosol)
   Genes: k141_113_61

7. Carnitine 3 dehydrogenase (CRNDH)
   L-Carnitine + Nicotinamide adenine dinucleotide -> 3 dehydrocarnitine + H+ + Nicotinamide adenine dinucleotide - reduced  (cytosol)

8. 3 oxoacid CoA transferase  Succinyl CoA dehydrocarnitine (OCOAT4)
   3 dehydrocarnitine + Succinyl-CoA -> 3 dehydrocarnitine coenzyme A + Succinate  (cytosol)
   Genes: k141_141_11 and k141_141_12

9. Glycine betaine CoA C acetyltransferase (GLYBACT1r)
   Coenzyme A + 3 dehydrocarnitine coenzyme A <-> Acetyl-CoA + Glycine betaine coenzyme A  (cytosol)
   Genes: k141_113_105

10. Glycine betaine CoA thioesterase (GLYBCOAT)
   Glycine betaine coenzyme A + H2O -> Coenzyme A + Glycine betaine + H+  (cytosol)

11. Gamma glutamyl gamma aminobutyric acid dehydrogenase (GGGABADxr)
   Gamma-glutamyl-gamma-butyraldehyde + H2O + Nicotinamide adenine dinucleotide <-> Gamma-glutamyl-gamma aminobutyric acid + 2 H+ + Nicotinamide adenine dinucleotide - reduced  (cytosol)
   Genes: k141_18_49

Genes: k141_105_172, k141_146_98, k141_113_61, k141_28_177, k141_18_49, k141_113_105, k141_141_11, k141_141_12, k141_48_84